A KEGG organism pathway
Organism: Pseudoduganella armeniaca (Prokaryotes > Bacteria > Betaproteobacteria > Pseudoduganella)
The steps and any description are KEGG's general ones. This genome's genes are matched to them by orthology.

Reaction sequence 1:
1) D-Fructose 6-phosphate => D-Glucosamine 6-phosphate. L-Glutamine + D-Fructose 6-phosphate <=> L-Glutamate + D-Glucosamine 6-phosphate (R00768, EC 2.6.1.16). Catalysed by glutamine---fructose-6-phosphate transaminase (isomerizing): glmS (C9I28_01820), C9I28_09010.
2) D-Glucosamine 6-phosphate => alpha-D-Glucosamine 1-phosphate. alpha-D-Glucosamine 1-phosphate <=> D-Glucosamine 6-phosphate (R02060, EC 5.4.2.10). Catalysed by phosphoglucosamine mutase: C9I28_12125.
3) alpha-D-Glucosamine 1-phosphate => N-Acetyl-alpha-D-glucosamine 1-phosphate. Acetyl-CoA + alpha-D-Glucosamine 1-phosphate <=> CoA + N-Acetyl-alpha-D-glucosamine 1-phosphate (R05332, EC 2.3.1.157). Catalysed by bifunctional UDP-N-acetylglucosamine pyrophosphorylase / glucosamine-1-phosphate N-acetyltransferase: glmU (C9I28_01835).
4) N-Acetyl-alpha-D-glucosamine 1-phosphate => UDP-N-acetyl-alpha-D-glucosamine. UTP + N-Acetyl-alpha-D-glucosamine 1-phosphate <=> Diphosphate + UDP-N-acetyl-alpha-D-glucosamine (R00416, EC 2.7.7.23). Catalysed by bifunctional UDP-N-acetylglucosamine pyrophosphorylase / glucosamine-1-phosphate N-acetyltransferase: glmU.
5) UDP-N-acetyl-alpha-D-glucosamine => UDP-N-acetyl-3-(1-carboxyvinyl)-D-glucosamine. Phosphoenolpyruvate + UDP-N-acetyl-alpha-D-glucosamine <=> UDP-N-acetyl-3-(1-carboxyvinyl)-D-glucosamine + Orthophosphate (R00660, EC 2.5.1.7). Catalysed by UDP-N-acetylglucosamine 1-carboxyvinyltransferase: murA (C9I28_00895).
6) UDP-N-acetyl-3-(1-carboxyvinyl)-D-glucosamine => UDP-N-acetylmuramate. UDP-N-acetylmuramate + NAD+ <=> UDP-N-acetyl-3-(1-carboxyvinyl)-D-glucosamine + NADH + H+ (R03191, EC 1.3.1.98). Catalysed by UDP-N-acetylmuramate dehydrogenase: C9I28_10190. Alternatively: UDP-N-acetylmuramate + NADP+ <=> UDP-N-acetyl-3-(1-carboxyvinyl)-D-glucosamine + NADPH + H+ (R03192, EC 1.3.1.98). Catalysed by UDP-N-acetylmuramate dehydrogenase: C9I28_10190.

Reaction sequence 2:
1) D-Fructose 6-phosphate <=> D-Mannose 6-phosphate. D-Mannose 6-phosphate <=> D-Fructose 6-phosphate (R00772, EC 5.3.1.8). Catalysed by mannose-1-phosphate guanylyltransferase / mannose-6-phosphate isomerase: C9I28_09785.
2) D-Mannose 6-phosphate <=> D-Mannose 1-phosphate (R01818, EC 5.4.2.8). Catalysed by phosphomannomutase / phosphoglucomutase: C9I28_05825.
3) D-Mannose 1-phosphate => GDP-mannose. GTP + D-Mannose 1-phosphate <=> Diphosphate + GDP-mannose (R00885, EC 2.7.7.13). Catalysed by mannose-1-phosphate guanylyltransferase: C9I28_09780; mannose-1-phosphate guanylyltransferase / mannose-6-phosphate isomerase: C9I28_09785.
4) GDP-mannose => GDP-4-dehydro-6-deoxy-D-mannose. GDP-mannose <=> GDP-4-dehydro-6-deoxy-D-mannose + H2O (R00888, EC 4.2.1.47). Catalysed by GDPmannose 4,6-dehydratase: gmd (C9I28_04675).
5) GDP-4-dehydro-6-deoxy-D-mannose => GDP-4-amino-4,6-dideoxy-alpha-D-mannose. GDP-4-amino-4,6-dideoxy-alpha-D-mannose + 2-Oxoglutarate <=> GDP-4-dehydro-6-deoxy-D-mannose + L-Glutamate (R10460, EC 2.6.1.102). Catalysed by perosamine synthetase: C9I28_00195, C9I28_02705.

Reaction sequence 3:
1) D-Ribulose 5-phosphate => D-Arabinose 5-phosphate. D-Arabinose 5-phosphate <=> D-Ribulose 5-phosphate (R01530, EC 5.3.1.13). Catalysed by arabinose-5-phosphate isomerase: C9I28_25985.
2) D-Arabinose 5-phosphate => 3-Deoxy-D-manno-octulosonate 8-phosphate. 3-Deoxy-D-manno-octulosonate 8-phosphate + Orthophosphate <=> Phosphoenolpyruvate + D-Arabinose 5-phosphate + H2O (R03254, EC 2.5.1.55). Catalysed by 2-dehydro-3-deoxyphosphooctonate aldolase (KDO 8-P synthase): C9I28_22230.
3) 3-Deoxy-D-manno-octulosonate 8-phosphate => 3-Deoxy-D-manno-octulosonate. 3-Deoxy-D-manno-octulosonate 8-phosphate + H2O <=> 3-Deoxy-D-manno-octulosonate + Orthophosphate (R03350, EC 3.1.3.45). Catalysed by 3-deoxy-D-manno-octulosonate 8-phosphate phosphatase (KDO 8-P phosphatase): C9I28_25980.
4) 3-Deoxy-D-manno-octulosonate => CMP-3-deoxy-D-manno-octulosonate. CTP + 3-Deoxy-D-manno-octulosonate <=> Diphosphate + CMP-3-deoxy-D-manno-octulosonate (R03351, EC 2.7.7.38). Catalysed by 3-deoxy-manno-octulosonate cytidylyltransferase (CMP-KDO synthetase): C9I28_09570.

Reaction sequence 4:
1) D-Glucose 1-phosphate => dTDP-glucose. dTTP + D-Glucose 1-phosphate <=> Diphosphate + dTDP-glucose (R02328, EC 2.7.7.24). Catalysed by glucose-1-phosphate thymidylyltransferase: rfbA (C9I28_05800).
2) dTDP-glucose => dTDP-4-oxo-6-deoxy-D-glucose. dTDP-glucose <=> dTDP-4-oxo-6-deoxy-D-glucose + H2O (R06513, EC 4.2.1.46). Catalysed by dTDP-glucose 4,6-dehydratase: rfbB (C9I28_05795).
3) dTDP-4-oxo-6-deoxy-D-glucose <=> dTDP-4-dehydro-beta-L-rhamnose (R06514, EC 5.1.3.13). Catalysed by dTDP-4-dehydrorhamnose 3,5-epimerase: rfbC (C9I28_05805).
4) dTDP-4-dehydro-beta-L-rhamnose => dTDP-L-rhamnose. dTDP-L-rhamnose + NADP+ <=> dTDP-4-dehydro-beta-L-rhamnose + NADPH + H+ (R02777, EC 1.1.1.133). Catalysed by dTDP-4-dehydrorhamnose reductase: rfbD (C9I28_05810), C9I28_13440, C9I28_25210.

Reaction sequence 5:
1) UDP-N-acetyl-alpha-D-glucosamine => UDP-N-acetyl-2-amino-2-deoxy-D-glucuronate. UDP-N-acetyl-alpha-D-glucosamine + 2 NAD+ + H2O <=> UDP-N-acetyl-2-amino-2-deoxy-D-glucuronate + 2 NADH + 2 H+ (R00421, EC 1.1.1.136). Catalysed by UDP-N-acetyl-D-glucosamine/UDP-N-acetyl-D-galactosamine dehydrogenase: C9I28_02645.
2) UDP-N-acetyl-2-amino-2-deoxy-D-glucuronate <=> UDP-N-acetyl-D-galactosaminuronic acid (R08706, EC 5.1.3.45). Catalysed by UDP-N-acetylglucosamine/UDP-N-acetyl-alpha-D-glucosaminouronate 4-epimerase: C9I28_02650.
3) From the substrate of step 1: UDP-N-acetyl-alpha-D-glucosamine <=> UDP-N-acetyl-D-galactosamine (R00418, EC 5.1.3.7). Catalysed by UDP-N-acetylglucosamine/UDP-N-acetyl-alpha-D-glucosaminouronate 4-epimerase: C9I28_02650.
4) UDP-N-acetyl-D-galactosamine => UDP-N-acetyl-D-galactosaminuronic acid. UDP-N-acetyl-D-galactosamine + 2 NAD+ + H2O <=> UDP-N-acetyl-D-galactosaminuronic acid + 2 NADH + 2 H+ (R06894, EC 1.1.1.-). Catalysed by UDP-N-acetyl-D-glucosamine/UDP-N-acetyl-D-galactosamine dehydrogenase: C9I28_02645.

Reaction sequence 6:
1) 1,6-Anhydro-N-acetyl-beta-muramate => N-Acetylmuramic acid 6-phosphate. ATP + 1,6-Anhydro-N-acetyl-beta-muramate + H2O <=> ADP + N-Acetylmuramic acid 6-phosphate (R12755, EC 2.7.1.170). Catalysed by anhydro-N-acetylmuramic acid kinase: C9I28_06555.
2) N-Acetylmuramic acid 6-phosphate => N-Acetylmuramate. N-Acetylmuramic acid 6-phosphate + H2O <=> N-Acetylmuramate + Orthophosphate (R11785, EC 3.1.3.105). Catalysed by N-acetyl-D-muramate 6-phosphate phosphatase: C9I28_09255.
3) N-Acetylmuramate => N-Acetylmuramic acid alpha-1-phosphate. N-Acetylmuramate + ATP <=> N-Acetylmuramic acid alpha-1-phosphate + ADP (R11024, EC 2.7.1.221). Catalysed by N-acetylmuramate 1-kinase: C9I28_03675.
4) N-Acetylmuramic acid alpha-1-phosphate => UDP-N-acetylmuramate. N-Acetylmuramic acid alpha-1-phosphate + UTP <=> UDP-N-acetylmuramate + Diphosphate (R11025, EC 2.7.7.99). Catalysed by N-acetyl-alpha-D-muramate 1-phosphate uridylyltransferase: C9I28_03670.

Reaction sequence 7:
1) alpha-D-Glucose => alpha-D-Glucose 6-phosphate. ATP + alpha-D-Glucose <=> ADP + alpha-D-Glucose 6-phosphate (R01786, EC 2.7.1.2). Catalysed by glucokinase: C9I28_08235, C9I28_23660.
2) alpha-D-Glucose 6-phosphate => D-Glucose 1-phosphate. D-Glucose 1-phosphate <=> alpha-D-Glucose 6-phosphate (R00959, EC 5.4.2.2). Catalysed by phosphoglucomutase: C9I28_23695; phosphomannomutase / phosphoglucomutase: C9I28_05825.
3) D-Glucose 1-phosphate => UDP-glucose. UTP + D-Glucose 1-phosphate <=> Diphosphate + UDP-glucose (R00289, EC 2.7.7.9). Catalysed by UTP--glucose-1-phosphate uridylyltransferase: galU (C9I28_17535).

Reaction sequence 8:
1) GDP-mannose => GDP-4-dehydro-6-deoxy-D-mannose. Reaction R00888 (gmd), as in step 4 of reaction sequence 2.
2) GDP-4-dehydro-6-deoxy-D-mannose => GDP-6-deoxy-D-talose. GDP-6-deoxy-D-talose + NAD+ <=> GDP-4-dehydro-6-deoxy-D-mannose + NADH + H+ (R03396, EC 1.1.1.135). Catalysed by GDP-6-deoxy-D-talose 4-dehydrogenase: C9I28_04680. Alternatively: GDP-6-deoxy-D-talose + NADP+ <=> GDP-4-dehydro-6-deoxy-D-mannose + NADPH + H+ (R03398, EC 1.1.1.135). Catalysed by GDP-6-deoxy-D-talose 4-dehydrogenase: C9I28_04680.

Reaction sequence 9:
1) alpha-D-Galactose => alpha-D-Galactose 1-phosphate. ATP + alpha-D-Galactose <=> ADP + alpha-D-Galactose 1-phosphate (R01092, EC 2.7.1.6). Catalysed by galactokinase: galK (C9I28_15920), C9I28_16635.
2) alpha-D-Galactose 1-phosphate => UDP-alpha-D-galactose. UDP-glucose + alpha-D-Galactose 1-phosphate <=> D-Glucose 1-phosphate + UDP-alpha-D-galactose (R00955, EC 2.7.7.12). Catalysed by UDPglucose--hexose-1-phosphate uridylyltransferase: C9I28_16640.

Reaction sequence 10:
1) UDP-glucose <=> UDP-alpha-D-galactose (R00291, EC 5.1.3.2). Catalysed by UDP-glucose 4-epimerase: galE (C9I28_09775), C9I28_13850.
2) UDP-alpha-D-galactose <=> UDP-alpha-D-galactofuranose (R00505, EC 5.4.99.9). Catalysed by UDP-galactopyranose mutase: glf (C9I28_20245).

Reaction sequence 11 (genes listed for only part of it):
1) Sedoheptulose 7-phosphate <=> D-glycero-beta-D-manno-Heptose 7-phosphate (R05645, EC 5.3.1.28). Catalysed by D-sedoheptulose 7-phosphate isomerase: C9I28_01290.
2) D-glycero-beta-D-manno-Heptose 7-phosphate => D-glycero-beta-D-manno-Heptose 1,7-bisphosphate. ATP + D-glycero-beta-D-manno-Heptose 7-phosphate <=> ADP + D-glycero-beta-D-manno-Heptose 1,7-bisphosphate (R05646, EC 2.7.1.167). Catalysed by D-glycero-beta-D-manno-heptose-7-phosphate kinase: rfaE1 (C9I28_09330).
3) D-glycero-beta-D-manno-Heptose 1,7-bisphosphate => D-glycero-beta-D-manno-Heptose 1-phosphate. D-glycero-beta-D-manno-Heptose 1,7-bisphosphate + H2O <=> D-glycero-beta-D-manno-Heptose 1-phosphate + Orthophosphate (R05647, EC 3.1.3.82). Catalysed by D-glycero-D-manno-heptose 1,7-bisphosphate phosphatase: C9I28_05855.
4) D-glycero-beta-D-manno-Heptose 1-phosphate => ADP-D-glycero-beta-D-manno-heptose. ATP + D-glycero-beta-D-manno-Heptose 1-phosphate <=> Diphosphate + ADP-D-glycero-beta-D-manno-heptose (R05644, EC 2.7.7.70). Catalysed by D-glycero-beta-D-manno-heptose 1-phosphate adenylyltransferase: C9I28_06885.
5) ADP-D-glycero-beta-D-manno-heptose => ADP-L-glycero-beta-D-manno-heptose. Reaction R05176. No gene is listed for this step.

Reaction sequence 12 (genes listed for only part of it):
1) UDP-N-acetyl-alpha-D-glucosamine => UDP-2-acetamido-2,6-dideoxy-beta-L-arabino-hexos-4-ulose. UDP-N-acetyl-alpha-D-glucosamine <=> UDP-2-acetamido-2,6-dideoxy-beta-L-arabino-hexos-4-ulose + H2O (R09697, EC 4.2.1.115). Catalysed by UDP-N-acetylglucosamine 4,6-dehydratase: pseB (C9I28_00225).
2) UDP-2-acetamido-2,6-dideoxy-beta-L-arabino-hexos-4-ulose => UDP-4-amino-4,6-dideoxy-N-acetyl-beta-L-altrosamine. Reaction R09825. No gene is listed for this step.
3) UDP-4-amino-4,6-dideoxy-N-acetyl-beta-L-altrosamine => UDP-2,4-bis(acetamido)-2,4,6-trideoxy-beta-L-altropyranose. Reaction R09842. No gene is listed for this step.
4) UDP-2,4-bis(acetamido)-2,4,6-trideoxy-beta-L-altropyranose => 2,4-Bis(acetamido)-2,4,6-trideoxy-beta-L-altropyranose. UDP-2,4-bis(acetamido)-2,4,6-trideoxy-beta-L-altropyranose + H2O <=> 2,4-Bis(acetamido)-2,4,6-trideoxy-beta-L-altropyranose + UDP (R09834, EC 3.6.1.57). Catalysed by UDP-2,4-diacetamido-2,4,6-trideoxy-beta-L-altropyranose hydrolase: pseG (C9I28_00210).
5) 2,4-Bis(acetamido)-2,4,6-trideoxy-beta-L-altropyranose => Pseudaminic acid. Reaction R09841. No gene is listed for this step.
6) Pseudaminic acid => CMP-pseudaminic acid. Pseudaminic acid + CTP <=> CMP-pseudaminic acid + Diphosphate (R09843, EC 2.7.7.81). Catalysed by pseudaminic acid cytidylyltransferase: pseF (C9I28_00215).

Reaction sequence 13 (genes listed for only part of it):
1) Sedoheptulose 7-phosphate <=> D-glycero-alpha-D-manno-Heptose 7-phosphate (R09769, EC 5.3.1.28). Catalysed by D-sedoheptulose 7-phosphate isomerase: C9I28_01290.
2) D-glycero-alpha-D-manno-Heptose 7-phosphate => D-glycero-alpha-D-manno-Heptose 1,7-bisphosphate. Reaction R09770. No gene is listed for this step.
3) D-glycero-alpha-D-manno-Heptose 1,7-bisphosphate => D-glycero-alpha-D-manno-Heptose 1-phosphate. D-glycero-alpha-D-manno-Heptose 1,7-bisphosphate + H2O <=> D-glycero-alpha-D-manno-Heptose 1-phosphate + Orthophosphate (R09771, EC 3.1.3.83). Catalysed by D-glycero-D-manno-heptose 1,7-bisphosphate phosphatase: C9I28_05855.
4) D-glycero-alpha-D-manno-Heptose 1-phosphate => GDP-D-glycero-alpha-D-manno-heptose. Reaction R09772. No gene is listed for this step.

Further reactions:
  CDP-4-dehydro-6-deoxy-D-glucose => CDP-4-dehydro-3,6-dideoxy-D-glucose. CDP-4-dehydro-3,6-dideoxy-D-glucose + NAD+ + H2O <=> CDP-4-dehydro-6-deoxy-D-glucose + NADH + H+ (R03391, EC 1.17.1.1). Catalysed by CDP-4-dehydro-6-deoxyglucose reductase, E3: C9I28_08730.
  CDP-4-dehydro-6-deoxy-D-glucose => CDP-4-dehydro-3,6-dideoxy-D-glucose. CDP-4-dehydro-3,6-dideoxy-D-glucose + NADP+ + H2O <=> CDP-4-dehydro-6-deoxy-D-glucose + NADPH + H+ (R03392, EC 1.17.1.1). Catalysed by CDP-4-dehydro-6-deoxyglucose reductase, E3: C9I28_08730.
  N-Acetyl-D-glucosamine => N-Acetyl-D-glucosamine 6-phosphate. ATP + N-Acetyl-D-glucosamine <=> ADP + N-Acetyl-D-glucosamine 6-phosphate (R01201, EC 2.7.1.59). Catalysed by N-acetylglucosamine kinase: C9I28_03410.
  UDP-N-acetyl-alpha-D-glucosamine <=> UDP-N-acetyl-D-mannosamine (R00420, EC 5.1.3.14). Catalysed by UDP-N-acetylglucosamine 2-epimerase (non-hydrolysing): C9I28_02815.
  GDP-mannose => GDP-D-mannuronate. GDP-mannose + H2O + 2 NAD+ <=> GDP-D-mannuronate + 2 NADH + 2 H+ (R00880, EC 1.1.1.132). Catalysed by GDP-mannose 6-dehydrogenase: C9I28_09765.
  alpha-D-Glucose 6-phosphate <=> D-Fructose 6-phosphate (R13199, EC 5.3.1.9). Catalysed by glucose-6-phosphate isomerase: C9I28_22490.
  UDP-L-arabinose <=> UDP-L-arabinofuranose (R09009, EC 5.4.99.9). Catalysed by UDP-galactopyranose mutase: glf.
  N-Acetyl-D-glucosamine => N-Acetyl-alpha-D-glucosamine 1-phosphate. N-Acetyl-D-glucosamine + ATP <=> N-Acetyl-alpha-D-glucosamine 1-phosphate + ADP (R08968, EC 2.7.1.162, 2.7.1.-). Catalysed by N-acetylmuramate 1-kinase: C9I28_03675.
  D-Fructose => D-Fructose 6-phosphate. ATP + D-Fructose <=> ADP + D-Fructose 6-phosphate (R00760, EC 2.7.1.4). Catalysed by fructokinase: C9I28_03535, C9I28_20675, C9I28_20925.

The pathway described above: Biosynthesis of nucleotide sugars - Pseudoduganella armeniaca
KEGG pathway masz01250
Class: Pathway map

Modules complete in this genome:
  CMP-KDO biosynthesis, ribulose-5P => CMP-KDO (M00063)
  UDP-Glc biosynthesis, Glc => UDP-Glc (M00549)
  UDP-Gal biosynthesis, Gal => UDP-Gal (M00554)
  dTDP-L-Rha biosynthesis, Glc-1P => dTDP-L-Rha (M00793)
  UDP-GlcNAc biosynthesis, prokaryotes, Fru-6P => UDP-GlcNAc (M00909)
  UDP-MurNAc biosynthesis, Fru-6P => UDP-MurNAc (M00995)
  UDP-GalNAcA biosynthesis, UDP-GlcNAc => UDP-GalNAcA (M01036)
  GDP-D-Rha4N biosynthesis, Fru-6P => GDP-D-Rha4N (M01006)
  UDP-MurNAc biosynthesis, anhMurNAc => UDP-MurNAc (M00996)
  UDP-Galf biosynthesis, UDP-Glc => UDP-Galf (M01004)
  GDP-Man biosynthesis, Fru-6P => GDP-Man (M01000)
  GDP-6-deoxy-Tal biosynthesis, GDP-Man => GDP-6-deoxy-Tal (M01019)
